Anthocyanin biosynthesis in Limosilactobacillus reuteri
Subsystem of Lactobacillus reuteri strain 103p (Tjmoutinho/Lactobacillus), a genome-scale metabolic model of Limosilactobacillus reuteri. It holds 6 reactions and 1 gene.
The model file names no subsystems; reactions are grouped by the subsystem or pathway that their identifiers have in BiGG, VMH, KEGG or MetaCyc, so a group may be only a fragment of its pathway.

1. hydroxycinnamoyl-CoA:anthocyanidin 3,5-diglucoside 5-O-glucoside-6'''-O-hydroxycinnamoyltransferase (rxn07670_c), EC 2.3.1.153
   4-Coumaroyl-CoA + Pelargonin <=> CoA + Pelargonidin 3-O-beta-D-glucoside 5-O-(6-coumaroyl-beta-D-glucoside)  (cytosol)
   Genes: 1598_._345_._peg_._1261

2. hydroxycinnamoyl-CoA:anthocyanidin 3,5-diglucoside 5-O-glucoside-6'''-O-hydroxycinnamoyltransferase (rxn07721_c), EC 2.3.1.153
   Caffeoyl-CoA + Cyanin <=> CoA + Cyanidin 3-glucoside 5-caffeoylglucoside  (cytosol)
   Genes: 1598_._345_._peg_._1261

3. hydroxycinnamoyl-CoA:anthocyanidin 3,5-diglucoside 5-O-glucoside-6'''-O-hydroxycinnamoyltransferase (rxn07734_c), EC 2.3.1.153
   Caffeoyl-CoA + Delphin <=> CoA + Delphinidin 3-glucoside 5-caffoyl-glucoside  (cytosol)
   Genes: 1598_._345_._peg_._1261

4. hydroxycinnamoyl-CoA:anthocyanidin 3,5-diglucoside 5-O-glucoside-6'''-O-hydroxycinnamoyltransferase (rxn07673_c), EC 2.3.1.153
   4-Coumaroyl-CoA + Delphin <=> CoA + Delphinidin 3-O-beta-D-glucoside 5-O-(6-coumaroyl-beta-D-glucoside)  (cytosol)
   Genes: 1598_._345_._peg_._1261

5. hydroxycinnamoyl-CoA:anthocyanidin 3,5-diglucoside 5-O-glucoside-6'''-O-hydroxycinnamoyltransferase (rxn07720_c), EC 2.3.1.153
   Caffeoyl-CoA + Pelargonin <=> CoA + Pelargonidin 3-glucoside 5-caffeoylglucoside  (cytosol)
   Genes: 1598_._345_._peg_._1261

6. hydroxycinnamoyl-CoA:anthocyanidin 3,5-diglucoside 5-O-glucoside-6'''-O-hydroxycinnamoyltransferase (rxn07672_c), EC 2.3.1.153
   4-Coumaroyl-CoA + Cyanin <=> CoA + Cyanidin 3-O-beta-D-glucoside 5-O-(6-coumaroyl-beta-D-glucoside)  (cytosol)
   Genes: 1598_._345_._peg_._1261